Rickettsia prowazekii str. Madrid E (ModelSEED/ProjectNotebooks): Glycolysis / Gluconeogenesis
Organism: Rickettsia prowazekii str. Madrid E
5 reactions and 4 genes.
The model file names no subsystems; reactions are grouped by the subsystem or pathway that their identifiers have in BiGG, VMH, KEGG or MetaCyc, so a group may be only a fragment of its pathway.

- Glucose-1-phosphate ⇌ D-glucose-6-phosphate in the cytosol. alpha-D-Glucose 1-phosphate 1,6-phosphomutase (EC 5.4.2.2, 5.4.2.5), encoded by GAP.
- Acetyl-CoA + Dihydrolipoamide ⇌ CoA + S-Acetyldihydrolipoamide in the cytosol. acetyl-CoA:enzyme N6-(dihydrolipoyl)lysine S-acetyltransferase (EC 2.3.1.12), encoded by peg_507.
- Lipoamide + 2-Hydroxyethyl-ThPP ⇌ TPP + S-Acetyldihydrolipoamide in the cytosol. 2-(alpha-Hydroxyethyl)thiamine diphosphate:lipoamide (EC 1.2.4.1), encoded by peg_250 and peg_251.
- TPP + Pyruvate + H+ → 2-Hydroxyethyl-ThPP + CO2 in the cytosol. pyruvate:thiamin diphosphate acetaldehydetransferase (EC 1.2.4.1, 2.2.1.6, 4.1.1.1), encoded by peg_250 and peg_251.
- Glyceraldehyde3-phosphate ⇌ Glycerone-phosphate in the cytosol. D-Glyceraldehyde-3-phosphate ketol-isomerase (EC 5.3.1.1), encoded by GAP.

Genes: GAP, peg_507, peg_250, peg_251